Vitamin B6 metabolism in Gardnerella vaginalis
Subsystem of 2702.335 (emmamglass/Gardnerella_Pangenome), a genome-scale metabolic model of Gardnerella vaginalis. It holds 4 reactions and 4 genes.
The model file names no subsystems; reactions are grouped by the subsystem or pathway that their identifiers have in BiGG, VMH, KEGG or MetaCyc, so a group may be only a fragment of its pathway.
The model names genes by KEGG entries, such as gva:HMPREF0424_1019. These are probably homologs, not this organism's own genes.

1. O-Phospho-4-hydroxy-L-threonine phospho-lyase (adding water), EC 4.2.3.1
   4-(Phosphonooxy)-threonine + H2O → 4-Hydroxy-L-threonine + Phosphate  (cytosol)
   Genes: gva:HMPREF0424_1019

2. PYRIDOXINE-4-DEHYDROGENASE-RXN, EC 1.1.1.65
   Pyridoxol + NADP ⇌ Pyridoxal + NADPH + H+  (cytosol)
   Genes: gva:HMPREF0424_0214

3. ATP:pyridoxal 5'-phosphotransferase, EC 2.7.1.35
   ATP + Pyridoxal ⇌ ADP + Pyridoxal phosphate + H+  (cytosol)

4. R07456
   Pyridoxal phosphate + L-Glutamate → D-Ribulose5-phosphate + L-Glutamine + Glyceraldehyde3-phosphate  (cytosol)
   Genes: gva:HMPREF0424_1060 or gva:HMPREF0424_1059